One subsystem of GFM_MEintmetabat2297_SEED_model (celawson87/reverseEcology), a genome-scale metabolic model of an organism or community that the file does not name: 5 reactions and 6 genes.
The model file names no subsystems; reactions are grouped by the subsystem or pathway that their identifiers have in BiGG, VMH, KEGG or MetaCyc, so a group may be only a fragment of its pathway.

- NADP + GDP-L-fucose <-> H+ + GDP-4-dehydro-D-rhamnose + NADPH in the cytosol_0. GDP-L-fucose:NADP+ 4-oxidoreductase (3,5-epimerizing) (EC 1.1.1.271), encoded by kb|g.236106.CDS.1077.
- D-fructose-1-phosphate <-> D-Glyceraldehyde + Glycerone-phosphate in the cytosol_0. D-Fructose 1-phosphate D-glyceraldehyde-3-phosphate-lyase (EC 4.1.2.13), encoded by kb|g.236106.CDS.184.
- D-mannose-6-phosphate <-> D-Mannose1-phosphate in the cytosol_0. D-Mannose 6-phosphate 1,6-phosphomutase (EC 5.4.2.8), encoded by kb|g.236106.CDS.534 or kb|g.236106.CDS.843.
- D-Mannose1-phosphate + GDP <-> H+ + Phosphate + GDP-mannose in the cytosol_0. GDP:D-mannose-1-phosphate guanylyltransferase (EC 2.7.7.22), encoded by kb|g.236106.CDS.660.
- GDP-mannose -> H2O + GDP-4-dehydro-D-rhamnose in the cytosol_0. GDPmannose 4,6-hydro-lyase (EC 4.2.1.47), encoded by kb|g.236106.CDS.1078.

Genes: kb|g.236106.CDS.1077, kb|g.236106.CDS.660, kb|g.236106.CDS.184, kb|g.236106.CDS.1078, kb|g.236106.CDS.534, kb|g.236106.CDS.843

Subsystem: Fructose and mannose metabolism